A KEGG organism pathway
Organism: Erythrobacter sp. JK5 (Prokaryotes > Bacteria > Alphaproteobacteria > Erythrobacter)
Derived from the reference map by orthology, which does not show that the pathway is active here.

## Reaction sequence 1 (genes listed for only part of it)
1) Nitrate => Nitrite. Nitrite + Acceptor + H2O <=> Nitrate + Reduced acceptor (R00798, EC 1.7.99.-). Catalysed by nitrate reductase / nitrite oxidoreductase, alpha subunit: KDC96_06905; nitrate reductase / nitrite oxidoreductase, beta subunit: narH (KDC96_06900); nitrate reductase gamma subunit: narI (KDC96_06890). Alternatively: Nitrate + Hydroquinone <=> Nitrite + Quinone + H2O (R09497, EC 1.7.5.1). Catalysed by nitrate reductase / nitrite oxidoreductase, alpha subunit: KDC96_06905; nitrate reductase / nitrite oxidoreductase, beta subunit: narH; nitrate reductase gamma subunit: narI.
2) Nitrite => Ammonia. Reaction R00787 or R05712. No gene is listed for this step.

This pathway is Nitrogen cycle - Erythrobacter sp. JK5.
KEGG pathway eryt01310
Class: Pathway map

This map is essentially the same as map00910 Nitrogen metabolism, but an emphasis here is how chemical compounds are transformed as a biogeochemical cycle and how different microorganisms are involved in specific transformation processes represented by KEGG module M numbers. They include: nitrogen fixation of converting atmospheric nitrogen to ammonia by diazotrophs, such as Rhizobium and Klebsiella, nitrification or oxidation of ammonia to nitrite and nitrate by denitrifying bacteria, such as Nitrosospira, denitrification or reduction of nitrate ultimately to molecular nitrogen by denitrifying bacteria, such as Pseudomonas, dissimilatory nitrate reduction from nitrate to ammonia by many bacteria including Enterobacteria, and annamox or anaerobic ammonium oxidation for conversion of nitrite and ammonium ion directly to molecular nitrogen by certain Planctomycetota. In the nitrogen cycle, eukaryotes are involved only in the energy-consuming assimilatory nitrate reduction. More details of organism groups responsible for each transformation step can be viewed from Taxonomy mapping.
